One subsystem of Achromobacter xylosoxidans GCA_001707475.1 (cristalzucsd/Achromobacter_xylosoxidans), a genome-scale metabolic model of Achromobacter xylosoxidans: 27 reactions and 22 genes.
The model file names no subsystems; reactions are grouped by the subsystem or pathway that their identifiers have in BiGG, VMH, KEGG or MetaCyc, so a group may be only a fragment of its pathway.

- (S)-Dihydroorotate + H2O <-> H+ + N-Carbamoyl-L-aspartate in the cytoplasm. Dihydroorotase (EC 3.5.2.3), encoded by G_OCZ75934__46__1 [OCZ75934.1].
- H+ + Orotidine 5'-phosphate -> UMP + CO2 in the cytoplasm. Orotidine-5'-phosphate decarboxylase (EC 4.1.1.23), encoded by G_OCZ91538__46__1 [OCZ91538.1].
- Orotidine 5'-phosphate + Diphosphate <-> 5-Phospho-alpha-D-ribose 1-diphosphate + Orotate in the cytoplasm. Orotate phosphoribosyltransferase (EC 2.4.2.10), encoded by G_OCZ70510__46__1 [OCZ70510.1].
- L-Glutamine + H2O + 5-Phospho-alpha-D-ribose 1-diphosphate -> Diphosphate + L-Glutamate + 5-Phospho-beta-D-ribosylamine in the cytoplasm. Glutamine phosphoribosyldiphosphate amidotransferase (EC 2.4.2.14), encoded by G_OCZ95546__46__1 [OCZ95546.1] or G_OCZ95546__46__1 [OCZ95546.1].
- ATP + Glycine + 5-Phospho-beta-D-ribosylamine <-> H+ + ADP + Phosphate + N1-(5-Phospho-D-ribosyl)glycinamide in the cytoplasm. Phosphoribosylglycinamide synthase (EC 6.3.4.13), encoded by G_OCZ70093__46__1 [OCZ70093.1].
- 10-Formyltetrahydrofolate + N1-(5-Phospho-D-ribosyl)glycinamide <-> H+ + 5,6,7,8-Tetrahydrofolate + N2-Formyl-N1-(5-phospho-D-ribosyl)glycinamide in the cytoplasm. Phosphoribosylglycinamide formyltransferase (EC 2.1.2.2), encoded by G_OCZ94075__46__1 [OCZ94075.1].
- ATP + L-Glutamine + H2O + N2-Formyl-N1-(5-phospho-D-ribosyl)glycinamide -> 2-(Formamido)-N1-(5-phospho-D-ribosyl)acetamidine + H+ + ADP + Phosphate + L-Glutamate in the cytoplasm. Phosphoribosylformylglycinamidine synthase (EC 6.3.5.3), encoded by G_OCZ97664__46__1 [OCZ97664.1] or G_OCZ97664__46__1 [OCZ97664.1].
- 2-(Formamido)-N1-(5-phospho-D-ribosyl)acetamidine + ATP -> 2 H+ + ADP + 5-amino-1-(5-phospho-D-ribosyl)imidazole + Phosphate in the cytoplasm. Phosphoribosylaminoimidazole synthase (EC 6.3.3.1), encoded by G_OCZ74221__46__1 [OCZ74221.1].
- 5-amino-1-(5-phospho-D-ribosyl)imidazole + ATP + Bicarbonate -> H+ + ADP + Phosphate + 5-phosphoribosyl-5-carboxyaminoimidazole in the cytoplasm. Phosphoribosylaminoimidazole carboxylase (EC 6.3.4.18), encoded by G_ODA00057__46__1 [ODA00057.1].
- 5-amino-1-(5-phospho-D-ribosyl)imidazole-4-carboxylate <-> 5-phosphoribosyl-5-carboxyaminoimidazole in the cytoplasm. Phosphoribosylaminoimidazole carboxylase (mutase rxn) (EC 5.4.99.18), encoded by G_ODA00056__46__1 [ODA00056.1].
- 10-Formyltetrahydrofolate + 5-Amino-1-(5-Phospho-D-ribosyl)imidazole-4-carboxamide <-> 5,6,7,8-Tetrahydrofolate + 5-Formamido-1-(5-phospho-D-ribosyl)imidazole-4-carboxamide in the cytoplasm. Phosphoribosylaminoimidazolecarboxamide formyltransferase (EC 2.1.2.3), encoded by G_OCZ93483__46__1 [OCZ93483.1].
- IMP + H2O <-> 5-Formamido-1-(5-phospho-D-ribosyl)imidazole-4-carboxamide in the cytoplasm. IMP cyclohydrolase (EC 2.1.2.3, 3.5.4.10), encoded by G_OCZ93483__46__1 [OCZ93483.1].
- ATP + Formate + N1-(5-Phospho-D-ribosyl)glycinamide -> H+ + ADP + Phosphate + N2-Formyl-N1-(5-phospho-D-ribosyl)glycinamide in the cytoplasm. GAR transformylase-T (EC 2.1.2.-), encoded by G_OCZ70476__46__1 [OCZ70476.1].
- (S)-Dihydroorotate + Ubiquinone-8 -> Ubiquinol-8 + Orotate in the cytoplasm. Dihydoorotic acid dehydrogenase (quinone8), encoded by G_OCZ93511__46__1 [OCZ93511.1].
- ATP + UTP + L-Glutamine + H2O -> 2 H+ + CTP + ADP + Phosphate + L-Glutamate in the cytoplasm. CTP synthase (glutamine) (EC 6.3.4.2), encoded by G_OCZ66136__46__1 [OCZ66136.1].
- L-Aspartate + Carbamoyl phosphate -> H+ + Phosphate + N-Carbamoyl-L-aspartate in the cytoplasm. Aspartate carbamoyltransferase (EC 2.1.3.2), encoded by G_OCZ94853__46__1 [OCZ94853.1] or G_OCZ99882__46__1 [OCZ99882.1].
- L-Aspartate + 5-amino-1-(5-phospho-D-ribosyl)imidazole-4-carboxylate + ATP -> H+ + ADP + Phosphate + (S)-2-[5-Amino-1-(5-phospho-D-ribosyl)imidazole-4-carboxamido]succinate in the cytoplasm. Phosphoribosylaminoimidazolesuccinocarboxamide synthase (EC 6.3.2.6), encoded by G_ODA00054__46__1 [ODA00054.1].
- (S)-2-[5-Amino-1-(5-phospho-D-ribosyl)imidazole-4-carboxamido]succinate <-> 5-Amino-1-(5-Phospho-D-ribosyl)imidazole-4-carboxamide + Fumarate in the cytoplasm. Adenylosuccinate lyase (EC 4.3.2.2), encoded by G_OCZ99938__46__1 [OCZ99938.1].
- N6-(1,2-Dicarboxyethyl)-AMP <-> Fumarate + AMP in the cytoplasm. Adenylsuccinate lyase (EC 4.3.2.2), encoded by G_OCZ99938__46__1 [OCZ99938.1].
- (S)-Dihydroorotate + Fumarate -> Orotate + Succinate in the cytoplasm. Fumarate dependent DHORD (EC 1.3.98.1), no gene assigned.
- GMP-N-?-(N-?-acetyl lysine methyl ester) 5'-phosphoramidate + H2O -> N-?-acetyl lysine methyl ester + GMP in the cytoplasm. Purine Nucleoside Phorphoramidase, encoded by G_OCZ73425__46__1 [OCZ73425.1].
- 2 H+ + GMP + NADPH -> IMP + Ammonium + NADP+ in the cytoplasm. GMP reductase (EC 1.7.1.7), encoded by G_OCZ86963__46__1 [OCZ86963.1].
- IMP + NAD+ + H2O -> H+ + Xanthosine 5'-phosphate + NADH in the cytoplasm. IMP dehydrogenase (EC 1.1.1.205), encoded by G_OCZ86963__46__1 [OCZ86963.1].
- ATP + L-Glutamine + Xanthosine 5'-phosphate + H2O -> 2 H+ + Diphosphate + L-Glutamate + GMP + AMP in the cytoplasm. GMP synthase (EC 6.3.5.2), encoded by G_OCZ86964__46__1 [OCZ86964.1].
- Ammonium + ATP + Xanthosine 5'-phosphate -> 2 H+ + Diphosphate + GMP + AMP in the cytoplasm. GMP synthase (EC 6.3.5.2), encoded by G_OCZ86964__46__1 [OCZ86964.1].
- L-Aspartate + IMP + GTP -> 2 H+ + Phosphate + GDP + N6-(1,2-Dicarboxyethyl)-AMP in the cytoplasm. Adenylosuccinate synthase (EC 6.3.4.4), encoded by G_OCZ91096__46__1 [OCZ91096.1].
- (S)-Dihydroorotate + Menaquinone 8 -> Menaquinol 8 + Orotate in the cytoplasm. Dihydroorotic acid (menaquinone-8), no gene assigned.

Genes: G_OCZ75934__46__1, G_OCZ91538__46__1, G_OCZ70510__46__1, G_OCZ93483__46__1, G_OCZ86963__46__1, G_ODA00056__46__1, G_OCZ99938__46__1, G_OCZ93511__46__1, G_OCZ66136__46__1, G_OCZ91096__46__1, G_OCZ94853__46__1, G_OCZ99882__46__1, G_OCZ86964__46__1, G_OCZ95546__46__1, G_OCZ70093__46__1, G_OCZ97664__46__1, G_ODA00057__46__1, G_ODA00054__46__1, G_OCZ74221__46__1, G_OCZ73425__46__1, G_OCZ94075__46__1, G_OCZ70476__46__1

Subsystem: Purine and Pyrimidine Biosynthesis